Cysteine Metabolism in Prevotella aurantiaca JCM 15754
Subsystem of EMBL GEMs Prevotella aurantiaca JCM 15754, a genome-scale metabolic model of Prevotella aurantiaca JCM 15754. It holds 8 reactions and 9 genes.
The model file names no subsystems; reactions are grouped by the subsystem or pathway that their identifiers have in BiGG, VMH, KEGG or MetaCyc, so a group may be only a fragment of its pathway.

- Cys-Gly + H2O => L-Cysteine + Glycine in the cytosol. Alanyl aminopeptidase (cys-gly) (EC 3.4.13.18), encoded by WP_025000038.1 or HXN26_RS00925.
- L-Cysteine + H2O => Hydrogen sulfide + Ammonium + Pyruvate in the cytosol. Cysteine Desulfhydrase (EC 4.4.1.8), encoded by HXN26_RS07710.
- ATP + GTP + H2O + Sulfate => Adenosine 5'-phosphosulfate + GDP + Phosphate + Diphosphate in the cytosol. Sulfate adenyltransferase (EC 2.7.7.4), encoded by WP_025000946.1.
- Adenosine 5'-phosphosulfate + ATP => ADP + H+ + 3'-Phosphoadenylyl sulfate in the cytosol. Adenylyl-sulfate kinase (EC 2.7.1.25), no gene assigned.
- 3'-Phosphoadenylyl sulfate + Reduced thioredoxin => 2 H+ + Adenosine 3',5'-bisphosphate + Sulfite + Oxidized thioredoxin in the cytosol. Phosphoadenylyl-sulfate reductase (thioredoxin) (EC 1.8.4.8), encoded by WP_024999846.1 or trxA.
- H2O + Adenosine 3',5'-bisphosphate => AMP + Phosphate in the cytosol. 3',5'-bisphosphate nucleotidase (EC 3.1.3.7), encoded by WP_025000978.1.
- Acetyl-CoA + L-Serine <=> O-Acetyl-L-serine + CoA in the cytosol. Serine O-acetyltransferase (EC 2.3.1.30), encoded by HXN26_RS08350.
- O-Acetyl-L-serine + Thiosulfate => Acetate + S-Sulfo-L-cysteine in the cytosol. O-acetyl-L-serine sulfhydrylase (EC 2.5.1.47), encoded by WP_025000871.1.

Genes: WP_025000038.1, HXN26_RS00925, WP_025000978.1, HXN26_RS07710, WP_024999846.1, trxA, WP_025000946.1, HXN26_RS08350, WP_025000871.1